1496.3138.PATRIC.KEGGprot.bhi (csbl/cdifficile_diet_interactions): Amino sugar and nucleotide sugar metabolism
Organism: an organism or community that the file does not name
18 reactions and 23 genes.
The model file names no subsystems; reactions are grouped by the subsystem or pathway that their identifiers have in BiGG, VMH, KEGG or MetaCyc, so a group may be only a fragment of its pathway.
Gene identifiers with a prefix, such as pdc:CDIF630_03341, appear to be sequence matches in KEGG and can belong to other species.

reaction | equation | compartment | EC | gene rule | PMID
Protein-N(pai)-phosphohistidine:sugar N(pai)-phosphotransferase | N-Acetylmuramate + Protein N-pros-phosphohistidine <-> 2-acetamido-3-O-[(1R)-1-carboxylatoethyl]-2-deoxy-6-O-phosphonato-beta-D-glucopyranose + Protein histidine | cytosol | 2.7.1.69 | pdc:CDIF630_03341 or cdc:CD196_2357 or cdf:CD630_31030 | -
Protein-N(pai)-phosphohistidine:sugar N(pai)-phosphotransferase | N-Acetyl-beta-D-glucosamine + Protein N-pros-phosphohistidine <-> N-Acetyl-D-glucosamine 6-phosphate + Protein histidine | cytosol | 2.7.1.69 | cdc:CD196_2881 | -
N-Acetyl-D-glucosamine 6-phosphate 2-epimerase | N-Acetyl-D-glucosamine 6-phosphate <-> N-Acetylmannosamine 6-phosphate | cytosol | 5.1.3.9 | cdf:CD630_22410 or len:LEP3755_23670 or noe:CLI64_15455 | -
N-Acetyl-D-glucosamine-6-phosphate amidohydrolase | H2O + N-Acetyl-D-glucosamine 6-phosphate <-> Acetate + D-Glucosamine phosphate | cytosol | 3.5.1.25 | cdf:CD630_34530 or tto:Thethe_02000 or cdf:CD630_10100 | -
Phosphoglucosamine Mutase | D-Glucosamine phosphate <-> D-Glucosamine1-phosphate | cytosol | 5.4.2.10 | cdf:CD630_01190 | -
Glucosamine-1-Phosphate N-Acetyltransferase | Acetyl-CoA + D-Glucosamine1-phosphate -> CoA + H+ + N-Acetyl-D-glucosamine1-phosphate | cytosol | 2.3.1.157 | cdf:CD630_35150 | -
Udp-N-Acetylglucosamine Diphosphorylase | N-Acetyl-D-glucosamine1-phosphate + UTP <-> PPi + UDP-N-acetylglucosamine | cytosol | 2.7.7.23 | cdf:CD630_35150 | -
Phosphoenolpyruvate:Udp-N-Acetyl-D-Glucosamine 1-Carboxyvinyl-Transferase | UDP-N-acetylglucosamine + Phosphoenolpyruvate -> UDP-N-acetylglucosamine enolpyruvate + Phosphate | cytosol | 2.5.1.7 | pdc:CDIF630_00239 | -
UDP-N-acetylmuramate:NADP+ oxidoreductase | UDP-MurNAc + NADP <-> NADPH + H+ + UDP-N-acetylglucosamine enolpyruvate | cytosol | 1.1.1.158, 1.3.1.98 | cdf:CD630_34020 | -
UDP-N-acetylmuramate:NADP+ oxidoreductase | UDP-MurNAc + NAD <-> NADH + H+ + UDP-N-acetylglucosamine enolpyruvate | cytosol | 1.1.1.158, 1.3.1.98 | cdf:CD630_34020 | -
Udp-N-Acetylglucosamine Hydro-Lyase (Inverting; Udp-2-Acetamido-2,6-Dideoxy-Beta-L-Arabino-Hexos-4-Ulose-Forming) | UDP-N-acetylglucosamine -> UDP-2-acetamido-2,6-dideoxy-beta-L-arabino-4-hexulose + H2O | cytosol | 4.2.1.115 | gah:GAH_01467 | -
UDP-N-acetyl-D-glucosamine 2-epimerase | UDP-N-acetylglucosamine <-> UDP-N-acetyl-D-mannosamine | cytosol | 5.1.3.14 | cdf:CD630_10330 | -
D-Glucosamine-6-Phosphate Aminohydrolase (Ketol Isomerizing) | H2O + D-Glucosamine phosphate <-> NH3 + 6-O-phosphonato-beta-D-fructofuranose | cytosol | 3.5.99.6 | cdf:CD630_10110 | -
Glucosamine-Phosphate N-Acetyltransferase | Acetyl-CoA + D-Glucosamine phosphate -> CoA + H+ + N-Acetyl-D-glucosamine 6-phosphate | cytosol | 2.3.1.4 | nbv:T478_0464 | -
N-Acetylmuramate 6-Phosphate Hydro-Lyase (N-Acetyl-D-Glucosamine 6-Phosphate Forming) | 2-acetamido-3-O-[(1R)-1-carboxylatoethyl]-2-deoxy-6-O-phosphonato-beta-D-glucopyranose + H2O <-> D-Lactate + N-Acetyl-D-glucosamine 6-phosphate | cytosol | 4.2.1.126 | cdf:CD630_30460 | -
Atp:D-Glucosamine 6-Phosphotransferase | GLUM + ATP <-> ADP + H+ + D-Glucosamine phosphate | cytosol | 2.7.1.1, 2.7.1.8 | palb:EJC50_28960 | -
N-Acetylneuraminate pyruvate-lyase (N-acetyl-D-mannosamine-forming) | 5-acetamido-3,5-dideoxy-D-glycero-beta-D-galacto-non-2-ulopyranosonate <-> N-Acetyl-D-mannosamine + Pyruvate | cytosol | 4.1.3.3 | cdf:CD630_22400 | -
chitobiose N-acetylglucosaminohydrolase | Chitobiose + H2O <-> 2 N-Acetyl-beta-D-glucosamine | cytosol | 3.2.1.52 | erm:EYR00_13265 or abra:BN85314460 | -

Genes: cdf:CD630_22410, len:LEP3755_23670, noe:CLI64_15455, cdc:CD196_2881, cdf:CD630_01190, pdc:CDIF630_00239, pdc:CDIF630_03341, cdc:CD196_2357, cdf:CD630_31030, cdf:CD630_34530, tto:Thethe_02000, cdf:CD630_10100, cdf:CD630_22400, gah:GAH_01467, erm:EYR00_13265, abra:BN85314460, cdf:CD630_35150, cdf:CD630_10110, cdf:CD630_34020, nbv:T478_0464, cdf:CD630_10330, palb:EJC50_28960, cdf:CD630_30460